One subsystem of AGORA2 Salmonella enterica subsp enterica serovar Muenchen str 2009K 0951, a genome-scale metabolic model of Salmonella enterica subsp enterica serovar Muenchen str 2009K 0951, version 2.01: 3 reactions and 2 genes.

reaction | equation | compartment | EC | gene rule | PMID
Glycodeoxycholate hydrolysis by bile salt hydrolase (EC 3.5.1.24), periplasmatic | Glycodeoxycholic Acid + H2O -> deoxycholic acid + Glycine + H+ | periplasm | - | - | -
rxn03289 | 3alpha,7alpha,12alpha,24-Tetrahydroxy-5beta-cholestanoyl-CoA + NAD+ <-> 3alpha,7alpha,12alpha-trihydroxy-24-oxo-5beta-cholestan-26-oyl-CoA(4-) + H+ + NADH | cytosol | - | L097_RS12100 or L097_RS20150 | -
Taurodeoxycholate hydrolysis by bile salt hydrolase (EC 3.5.1.24), periplasmatic | H2O + Taurodeoxycholic acid -> deoxycholic acid + Taurine | periplasm | - | - | -

Subsystem: Bile acid metabolism